One subsystem of Path2Models BMID000000140278, a genome-scale metabolic model of Anaplasma centrale (strain Israel): 8 reactions and 5 genes.
The model assigns no subsystems; reactions are grouped by the KEGG pathway of their KEGG reaction, so a group may be only a fragment of its pathway. Arrows are two-way because the pipeline did not curate directions.

- Iminoaspartate + glycerone phosphate <-> 2 H2O + quinolinate(2-) + phosphate in the intracellular. glycerone phosphate:iminosuccinate alkyltransferase (cyclizing) (EC 2.5.1.72), encoded by ACIS_00098. KEGG R04292.
- 2 H(+) + 5-phosphoribosyl diphosphate + quinolinate(2-) <-> diphosphate(3-) + CO(2) + nicotinate beta-D-ribonucleotide in the intracellular. Nicotinate-nucleotide:pyrophosphate phosphoribosyltransferase (carboxylating) (EC 2.4.2.19), encoded by ACIS_00107. KEGG R03348.
- nicotinate beta-D-ribonucleotide + H2O <-> beta-D-ribosylnicotinate + phosphate in the intracellular. Nicotinate D-ribonucleotide phosphohydrolase (EC 3.1.3.5), encoded by ACIS_00849. KEGG R03346.
- H(+) + nicotinate beta-D-ribonucleotide + ATP <-> diphosphate(3-) + deamido-NAD(2-) in the intracellular. ATP:nicotinamide-nucleotide adenylyltransferase (EC 2.7.7.1, 2.7.7.18), encoded by ACIS_00867. KEGG R03005.
- H(+) + ATP + beta-nicotinamide D-ribonucleotide <-> diphosphate(3-) + NAD(+) in the intracellular. ATP:nicotinamide-nucleotide adenylyltransferase (EC 2.7.7.1, 2.7.7.18), encoded by ACIS_00867. KEGG R00137.
- H(+) + NADP(+) + ADP <-> ATP + NAD(+) in the intracellular. ATP:NAD+ 2'-phosphotransferase (EC 2.7.1.23), encoded by ACIS_01163. KEGG R00104.
- NADPH + NAD(+) <-> NADH(2-) + NADP(+) in the intracellular. NADPH:NAD+ oxidoreductase (EC 1.6.1.1, 1.6.1.2), encoded by ACIS_01163. KEGG R00112.
- H2O + beta-nicotinamide D-ribonucleotide <-> beta-nicotinamide D-riboside + phosphate in the intracellular. Nicotinamide ribonucleotide phosphohydrolase (EC 3.1.3.5), encoded by ACIS_00849. KEGG R02323.

Subsystem: Nicotinate and nicotinamide metabolism